iJNP4SB_ME (SBGlab/PET2PHA): Xenobiotic tolerance
Organism: Pseudomonas putida KT2440
11 reactions and 12 genes.

1. TNT nitroreductase 4 Hydroxylamino 2 6 dinitrotoluene
   H + 2 Nicotinamide adenine dinucleotide phosphate reduced + 2 4 6 Trinitrotoluene → H2O + 2 NADP+ + 4 Hydroxylamino 2 6 dinitrotoluene  (cytosol)
   Genes: PP_1254 or PP_0920 or PP_2486 or PP_1478 or PP_3173 or PP_2489 or PP_2490

2. 2 4 6 dinitrotoluene meisenheimer dihydrideTNT derived hydroxylamines condensation
   4 Hydroxylamino 2 6 dinitrotoluene + 2 4 6 trinitrotoluene Meisenheimer dihydride complex → H2O + N N bis 3 5 dinitrotolyl amine + Nitrite  (cytosol)
   Genes: PP_s0001

3. N N bis 3 5 dinitrotolyl amine extrusion pump
   H [periplasm] + N N bis 3 5 dinitrotolyl amine [cytosol] → H [cytosol] + N N bis 3 5 dinitrotolyl amine [extracellular space]
   Genes: PP_3425 and PP_3426 and PP_3427

4. TNT nitroreductase 4 Hydroxylamino 2 6 dinitrotoluene
   H + 2 Nicotinamide adenine dinucleotide reduced + 2 4 6 Trinitrotoluene → H2O + 2 NAD+ + 4 Hydroxylamino 2 6 dinitrotoluene  (cytosol)
   Genes: PP_2486 or PP_2432

5. TNT nitroreductase 2 Hydroxylamino 4 6 dinitrotoluene
   H + 2 Nicotinamide adenine dinucleotide phosphate reduced + 2 4 6 Trinitrotoluene → H2O + 2 NADP+ + 2 Hydroxylamino 4 6 dinitrotoluene  (cytosol)
   Genes: PP_1254 or PP_0920 or PP_2486 or PP_1478 or PP_3173 or PP_2489

6. 2 4 6 dinitrotoluene meisenheimer dihydrideTNT derived hydroxylamines condensation
   2 4 6 trinitrotoluene Meisenheimer dihydride complex + 2 Hydroxylamino 4 6 dinitrotoluene → H2O + N 2 methyl 3 5 dinitrophenyl 4 methyl 3 5 dinitroaniline + Nitrite  (cytosol)
   Genes: PP_s0001

7. N 2 methyl 3 5 dinitrophenyl 4 methyl 3 5 dinitroaniline extrusion pump
   H [periplasm] + N 2 methyl 3 5 dinitrophenyl 4 methyl 3 5 dinitroaniline [cytosol] → H [cytosol] + N 2 methyl 3 5 dinitrophenyl 4 methyl 3 5 dinitroaniline [extracellular space]
   Genes: PP_3425 and PP_3426 and PP_3427

8. TNT nitroreductase 2 Hydroxylamino 4 6 dinitrotoluene
   H + 2 Nicotinamide adenine dinucleotide reduced + 2 4 6 Trinitrotoluene → H2O + 2 NAD+ + 2 Hydroxylamino 4 6 dinitrotoluene  (cytosol)
   Genes: PP_2486

9. TNT nitroreductase Meisenheimer monohydride complex forming
   H + Nicotinamide adenine dinucleotide phosphate reduced + 2 2 4 6 Trinitrotoluene → NADP+ + 2 2 4 6 Trinitrotoluene Meisenheimer monohydride complex  (cytosol)
   Genes: PP_0920

10. TNT nitroreductase Meisenheimer dihydride complex forming
   H + Nicotinamide adenine dinucleotide phosphate reduced + 2 2 4 6 Trinitrotoluene Meisenheimer monohydride complex → NADP+ + 2 2 4 6 trinitrotoluene Meisenheimer dihydride complex  (cytosol)
   Genes: PP_0920

11. 2 4 6 trinitrotoluene extrusion pump
   H [periplasm] + 2 4 6 Trinitrotoluene [cytosol] → H [cytosol] + 2 4 6 Trinitrotoluene [extracellular space]
   Genes: PP_3425 and PP_3426 and PP_3427

Genes: PP_3425, PP_3426, PP_3427, PP_s0001, PP_1254, PP_0920, PP_2486, PP_1478, PP_3173, PP_2489, PP_2490, PP_2432